Enterobacter-Hormaechei (paromita98/RECONSTRUCTION-OF-GENOME-SCALE-METABOLIC-MODEL): aspirin triggered resolvin E biosynthesis
Organism: Enterobacter hormaechei
25 reactions and 1 gene.

- H2O + Lecithin <-> H+ + Carboxylic acid + 2-Lysolecithin in the cytosol. Phosphatidylcholine 2-acylhydrolase (EC 3.1.1.4), encoded by NZ_CP035385_1_196952_197818.
- H2O + Plasmenylethanolamine <-> H+ + Carboxylic acid + 1-Alkenylglycerophosphoethanolamine in the cytosol. Plasmenylethanolamine 2-acylhydrolase (EC 3.1.1.4), encoded by NZ_CP035385_1_196952_197818.
- H2O + 1-Radyl-2-acyl-sn-glycero-3-phosphocholine <-> H+ + Carboxylic acid + 1-Alkyl-sn-glycero-3-phosphocholine in the cytosol. Plasmanylcholine 2-acylhydrolase (EC 3.1.1.4), encoded by NZ_CP035385_1_196952_197818.
- H2O + Plasmenylcholine <-> H+ + Carboxylic acid + 1-Alkenylglycerophosphocholine in the cytosol. Plasmenylcholine 2-acylhydrolase (EC 3.1.1.4), encoded by NZ_CP035385_1_196952_197818.
- H2O + Plasmenylcholine <-> H+ + 1-Alkenylglycerophosphocholine + Alkanate in the cytosol. Plasmenylcholine 2-acylhydrolase (EC 3.1.1.4), encoded by NZ_CP035385_1_196952_197818.
- H2O + 1,2-didodecanoyl-sn-glycerol 3-phosphate -> 2 H+ + ddca + 1-dodecanoyl-sn-glycerol 3-phosphate in the cytosol. Phospholipase A2 (phosphatidate, n-C12:0) (periplasm) (EC 3.1.1.4), encoded by NZ_CP035385_1_196952_197818.
- H2O + 1,2-ditetradecanoyl-sn-glycerol 3-phosphate -> 2 H+ + Myristic acid + 1-tetradecanoyl-sn-glycerol 3-phosphate in the cytosol. Phospholipase A2 (phosphatidate, n-C14:0) (periplasm) (EC 3.1.1.4), encoded by NZ_CP035385_1_196952_197818.
- H2O + 1,2-ditetradec-7-enoyl-sn-glycerol 3-phosphate -> H+ + 1-tetradec-7-enoyl-sn-glycerol 3-phosphate + tetradecenoate in the cytosol. Phospholipase A2 (phosphatidate, n-C14:1) (periplasm) (EC 3.1.1.4), encoded by NZ_CP035385_1_196952_197818.
- H2O + 1,2-dihexadecanoyl-sn-glycerol 3-phosphate -> H+ + Palmitate + 1-hexadecanoyl-sn-glycerol 3-phosphate in the cytosol. Phospholipase A2 (phosphatidate, n-C16:0) (periplasm) (EC 3.1.1.4), encoded by NZ_CP035385_1_196952_197818.
- H2O + 1,2-dihexadec-9-enoyl-sn-glycerol 3-phosphate -> H+ + 1-hexadec-9-enoyl-sn-glycerol 3-phosphate + hexadecenoate in the cytosol. Phospholipase A2 (phosphatidate, n-C16:1) (periplasm) (EC 3.1.1.4), encoded by NZ_CP035385_1_196952_197818.
- H2O + 1,2-dioctadecanoyl-sn-glycerol 3-phosphate -> 2 H+ + 1-octadecanoyl-sn-glycerol 3-phosphate + ocdca in the cytosol. Phospholipase A2 (phosphatidate, n-C18:0) (periplasm) (EC 3.1.1.4), encoded by NZ_CP035385_1_196952_197818.
- H2O + 1,2-dioctadec-11-enoyl-sn-glycerol 3-phosphate -> H+ + 1-octadec-11-enoyl-sn-glycerol 3-phosphate + octadecenoate in the cytosol. Phospholipase A2 (phosphatidate, n-C18:1) (periplasm) (EC 3.1.1.4), encoded by NZ_CP035385_1_196952_197818.
- H2O + phosphatidylethanolamine didodecanoyl -> H+ + ddca + 1-Acyl-sn-glycero-3-phosphoethanolamine dodecanoyl in the cytosol. Phospholipase A2 (phosphatidylethanolamine, n-C12:0) (periplasm) (EC 3.1.1.4), encoded by NZ_CP035385_1_196952_197818.
- H2O + phosphatidylethanolamine ditetradecanoyl -> H+ + Myristic acid + 1-Acyl-sn-glycero-3-phosphoethanolamine tetradecanoyl in the cytosol. Phospholipase A2 (phosphatidylethanolamine, n-C14:0) (periplasm) (EC 3.1.1.4), encoded by NZ_CP035385_1_196952_197818.
- H2O + phosphatidylethanolamine ditetradec-7-enoyl -> H+ + tetradecenoate + 1-Acyl-sn-glycero-3-phosphoethanolamine tetradec-7-enoyl in the cytosol. Phospholipase A2 (phosphatidylethanolamine, n-C14:1) (periplasm) (EC 3.1.1.4), encoded by NZ_CP035385_1_196952_197818.
- H2O + phosphatidylethanolamine dihexadecanoyl -> H+ + Palmitate + 1-Acyl-sn-glycero-3-phosphoethanolamine hexadecanoyl in the cytosol. Phospholipase A2 (phosphatidylethanolamine, n-C16:0) (periplasm) (EC 3.1.1.4), encoded by NZ_CP035385_1_196952_197818.
- H2O + phosphatidylethanolamine dihexadec-9enoyl -> H+ + hexadecenoate + 1-Acyl-sn-glycero-3-phosphoethanolamine hexadec-9-enoyl in the cytosol. Phospholipase A2 (phosphatidylethanolamine, n-C16:1) (periplasm) (EC 3.1.1.4), encoded by NZ_CP035385_1_196952_197818.
- H2O + phosphatidylethanolamine dioctadec-11-enoyl -> H+ + octadecenoate + L-2-Lysophosphatidylethanolamine in the cytosol. Phospholipase A2 (phosphatidylethanolamine, n-C18:1) (periplasm) (EC 3.1.1.4), encoded by NZ_CP035385_1_196952_197818.
- H2O + Phosphatidylglycerol didodecanoyl -> H+ + ddca + 1-Acyl-sn-glycero-3-phosphoglycerol dodecanoyl in the cytosol. Phospholipase A2 (phosphatidylglycerol, n-C12:0) (periplasm) (EC 3.1.1.4), encoded by NZ_CP035385_1_196952_197818.
- H2O + Phosphatidylglycerol ditetradecanoyl -> H+ + Myristic acid + 1-Acyl-sn-glycero-3-phosphoglycerol tetradecanoyl in the cytosol. Phospholipase A2 (phosphatidylglycerol, n-C14:0) (periplasm) (EC 3.1.1.4), encoded by NZ_CP035385_1_196952_197818.
- H2O + Phosphatidylglycerol ditetradec-7-enoyl -> H+ + tetradecenoate + 1-Acyl-sn-glycero-3-phosphoglycerol tetradec-7-enoyl in the cytosol. Phospholipase A2 (phosphatidylglycerol, n-C14:1) (periplasm) (EC 3.1.1.4), encoded by NZ_CP035385_1_196952_197818.
- H2O + Phosphatidylglycerol dihexadecanoyl -> H+ + Palmitate + 1-Acyl-sn-glycero-3-phosphoglycerol hexadecanoyl in the cytosol. Phospholipase A2 (phosphatidylglycerol, n-C16:0) (periplasm) (EC 3.1.1.4), encoded by NZ_CP035385_1_196952_197818.
- H2O + Phosphatidylglycerol dihexadec-9-enoyl -> H+ + hexadecenoate + 1-Acyl-sn-glycero-3-phosphoglycerol hexadec-9-enoyl in the cytosol. Phospholipase A2 (phosphatidylglycerol, n-C16:1) (periplasm) (EC 3.1.1.4), encoded by NZ_CP035385_1_196952_197818.
- H2O + Phosphatidylglycerol dioctadecanoyl -> H+ + ocdca + 1-Acyl-sn-glycero-3-phosphoglycerol octadecanoyl in the cytosol. Phospholipase A2 (phosphatidylglycerol, n-C18:0) (periplasm) (EC 3.1.1.4), encoded by NZ_CP035385_1_196952_197818.
- H2O + Phosphatidylglycerol dioctadec-11-enoyl -> H+ + octadecenoate + 1-Acyl-sn-glycero-3-phosphoglycerol octadec-11-enoyl in the cytosol. Phospholipase A2 (phosphatidylglycerol, n-C18:1) (periplasm) (EC 3.1.1.4), encoded by NZ_CP035385_1_196952_197818.